A KEGG organism pathway
Organism: Bacillus sp. FCW2 (Prokaryotes > Bacteria > Bacilli > Bacillus)
Derived from the reference map by orthology, which does not show that the pathway is active here.
Only part of this genome's gene assignments is listed here. (part 1 of 5)

Reaction sequence 1
(1) Acetyl-[acyl-carrier protein] + Malonyl-[acyl-carrier protein] <=> Acetoacetyl-[acp]. Acetyl-[acyl-carrier protein] + Malonyl-[acyl-carrier protein] <=> Acetoacetyl-[acp] + CO2 + Acyl-carrier protein (R04355, EC 2.3.1.179). Catalysed by 3-oxoacyl-[acyl-carrier-protein] synthase II: fabF (K3G25_01260), fabF (K3G25_17705).
(2) Acetoacetyl-[acp] <=> (3R)-3-Hydroxybutanoyl-[acyl-carrier protein]. (3R)-3-Hydroxybutanoyl-[acyl-carrier protein] + NADP+ <=> Acetoacetyl-[acp] + NADPH + H+ (R04533, EC 1.1.1.100). Catalysed by 3-oxoacyl-[acyl-carrier protein] reductase: fabG (K3G25_09870).
(3) (3R)-3-Hydroxybutanoyl-[acyl-carrier protein] <=> But-2-enoyl-[acyl-carrier protein]. (3R)-3-Hydroxybutanoyl-[acyl-carrier protein] <=> But-2-enoyl-[acyl-carrier protein] + H2O (R04428, EC 4.2.1.59). Catalysed by 3-hydroxyacyl-[acyl-carrier-protein] dehydratase: fabZ (K3G25_12425).
(4) But-2-enoyl-[acyl-carrier protein] <=> Butyryl-[acp]. Butyryl-[acp] + NAD+ <=> But-2-enoyl-[acyl-carrier protein] + NADH + H+ (R04429, EC 1.3.1.9). Catalysed by enoyl-[acyl-carrier protein] reductase I: fabI (K3G25_01455). Alternatively: Butyryl-[acp] + NADP+ <=> But-2-enoyl-[acyl-carrier protein] + NADPH + H+ (R04430, EC 1.3.1.10, 1.3.1.104). Catalysed by enoyl-[acyl-carrier protein] reductase I: fabI; enoyl-[acyl-carrier protein] reductase III: fabL (K3G25_18415).
(5) Butyryl-[acp] + Malonyl-[acyl-carrier protein] <=> 3-Oxohexanoyl-[acp]. Butyryl-[acp] + Malonyl-[acyl-carrier protein] <=> 3-Oxohexanoyl-[acp] + CO2 + Acyl-carrier protein (R04952, EC 2.3.1.179). Catalysed by 3-oxoacyl-[acyl-carrier-protein] synthase II: fabF.
(6) 3-Oxohexanoyl-[acp] <=> (3R)-3-Hydroxyhexanoyl-[acyl-carrier protein]. (3R)-3-Hydroxyhexanoyl-[acyl-carrier protein] + NADP+ <=> 3-Oxohexanoyl-[acp] + NADPH + H+ (R04953, EC 1.1.1.100). Catalysed by 3-oxoacyl-[acyl-carrier protein] reductase: fabG.
(7) (3R)-3-Hydroxyhexanoyl-[acyl-carrier protein] <=> trans-Hex-2-enoyl-[acp]. (3R)-3-Hydroxyhexanoyl-[acyl-carrier protein] <=> trans-Hex-2-enoyl-[acp] + H2O (R04954, EC 4.2.1.59). Catalysed by 3-hydroxyacyl-[acyl-carrier-protein] dehydratase: fabZ.
(8) trans-Hex-2-enoyl-[acp] <=> Hexanoyl-[acp]. Hexanoyl-[acp] + NAD+ <=> trans-Hex-2-enoyl-[acp] + NADH + H+ (R04955, EC 1.3.1.9). Catalysed by enoyl-[acyl-carrier protein] reductase I: fabI. Alternatively: Hexanoyl-[acp] + NADP+ <=> trans-Hex-2-enoyl-[acp] + NADPH + H+ (R04956, EC 1.3.1.10, 1.3.1.104). Catalysed by enoyl-[acyl-carrier protein] reductase I: fabI; enoyl-[acyl-carrier protein] reductase III: fabL.
(9) Hexanoyl-[acp] + Malonyl-[acyl-carrier protein] <=> 3-Oxooctanoyl-[acp]. Hexanoyl-[acp] + Malonyl-[acyl-carrier protein] <=> 3-Oxooctanoyl-[acp] + CO2 + Acyl-carrier protein (R04957, EC 2.3.1.179). Catalysed by 3-oxoacyl-[acyl-carrier-protein] synthase II: fabF.
(10) 3-Oxooctanoyl-[acp] <=> (3R)-3-Hydroxyoctanoyl-[acyl-carrier protein]. (3R)-3-Hydroxyoctanoyl-[acyl-carrier protein] + NADP+ <=> 3-Oxooctanoyl-[acp] + NADPH + H+ (R04536, EC 1.1.1.100). Catalysed by 3-oxoacyl-[acyl-carrier protein] reductase: fabG.
(11) (3R)-3-Hydroxyoctanoyl-[acyl-carrier protein] <=> trans-Oct-2-enoyl-[acp]. (3R)-3-Hydroxyoctanoyl-[acyl-carrier protein] <=> trans-Oct-2-enoyl-[acp] + H2O (R04537, EC 4.2.1.59). Catalysed by 3-hydroxyacyl-[acyl-carrier-protein] dehydratase: fabZ.
(12) trans-Oct-2-enoyl-[acp] <=> Octanoyl-[acp]. Octanoyl-[acp] + NAD+ <=> trans-Oct-2-enoyl-[acp] + NADH + H+ (R04958, EC 1.3.1.9). Catalysed by enoyl-[acyl-carrier protein] reductase I: fabI. Alternatively: Octanoyl-[acp] + NADP+ <=> trans-Oct-2-enoyl-[acp] + NADPH + H+ (R04959, EC 1.3.1.10, 1.3.1.104). Catalysed by enoyl-[acyl-carrier protein] reductase I: fabI; enoyl-[acyl-carrier protein] reductase III: fabL.
(13) Octanoyl-[acp] + Malonyl-[acyl-carrier protein] <=> 3-Oxodecanoyl-[acp]. Octanoyl-[acp] + Malonyl-[acyl-carrier protein] <=> 3-Oxodecanoyl-[acp] + CO2 + Acyl-carrier protein (R04960, EC 2.3.1.179). Catalysed by 3-oxoacyl-[acyl-carrier-protein] synthase II: fabF.
(14) 3-Oxodecanoyl-[acp] <=> (3R)-3-Hydroxydecanoyl-[acyl-carrier protein]. (3R)-3-Hydroxydecanoyl-[acyl-carrier protein] + NADP+ <=> 3-Oxodecanoyl-[acp] + NADPH (R04534, EC 1.1.1.100). Catalysed by 3-oxoacyl-[acyl-carrier protein] reductase: fabG.
(15) (3R)-3-Hydroxydecanoyl-[acyl-carrier protein] <=> trans-Dec-2-enoyl-[acp]. (3R)-3-Hydroxydecanoyl-[acyl-carrier protein] <=> trans-Dec-2-enoyl-[acp] + H2O (R04535, EC 4.2.1.59). Catalysed by 3-hydroxyacyl-[acyl-carrier-protein] dehydratase: fabZ.
(16) trans-Dec-2-enoyl-[acp] <=> Decanoyl-[acp]. Decanoyl-[acp] + NAD+ <=> trans-Dec-2-enoyl-[acp] + NADH + H+ (R04961, EC 1.3.1.9). Catalysed by enoyl-[acyl-carrier protein] reductase I: fabI. Alternatively: Decanoyl-[acp] + NADP+ <=> trans-Dec-2-enoyl-[acp] + NADPH + H+ (R04962, EC 1.3.1.10, 1.3.1.104). Catalysed by enoyl-[acyl-carrier protein] reductase I: fabI; enoyl-[acyl-carrier protein] reductase III: fabL.
(17) Decanoyl-[acp] + Malonyl-[acyl-carrier protein] <=> 3-Oxododecanoyl-[acp]. Decanoyl-[acp] + Malonyl-[acyl-carrier protein] <=> 3-Oxododecanoyl-[acp] + CO2 + Acyl-carrier protein (R04963, EC 2.3.1.179). Catalysed by 3-oxoacyl-[acyl-carrier-protein] synthase II: fabF.
(18) 3-Oxododecanoyl-[acp] <=> (3R)-3-Hydroxydodecanoyl-[acyl-carrier protein]. (3R)-3-Hydroxydodecanoyl-[acyl-carrier protein] + NADP+ <=> 3-Oxododecanoyl-[acp] + NADPH + H+ (R04964, EC 1.1.1.100). Catalysed by 3-oxoacyl-[acyl-carrier protein] reductase: fabG.
(19) (3R)-3-Hydroxydodecanoyl-[acyl-carrier protein] <=> trans-Dodec-2-enoyl-[acp]. (3R)-3-Hydroxydodecanoyl-[acyl-carrier protein] <=> trans-Dodec-2-enoyl-[acp] + H2O (R04965, EC 4.2.1.59). Catalysed by 3-hydroxyacyl-[acyl-carrier-protein] dehydratase: fabZ.
(20) trans-Dodec-2-enoyl-[acp] <=> Dodecanoyl-[acyl-carrier protein]. Dodecanoyl-[acyl-carrier protein] + NAD+ <=> trans-Dodec-2-enoyl-[acp] + NADH + H+ (R04724, EC 1.3.1.9). Catalysed by enoyl-[acyl-carrier protein] reductase I: fabI. Alternatively: Dodecanoyl-[acyl-carrier protein] + NADP+ <=> trans-Dodec-2-enoyl-[acp] + NADPH + H+ (R04725, EC 1.3.1.10, 1.3.1.104). Catalysed by enoyl-[acyl-carrier protein] reductase I: fabI; enoyl-[acyl-carrier protein] reductase III: fabL.
(21) Dodecanoyl-[acyl-carrier protein] + Malonyl-[acyl-carrier protein] <=> 3-Oxotetradecanoyl-[acp]. Dodecanoyl-[acyl-carrier protein] + Malonyl-[acyl-carrier protein] <=> 3-Oxotetradecanoyl-[acp] + CO2 + Acyl-carrier protein (R04726, EC 2.3.1.179). Catalysed by 3-oxoacyl-[acyl-carrier-protein] synthase II: fabF.
(22) 3-Oxotetradecanoyl-[acp] <=> (3R)-3-Hydroxytetradecanoyl-[acyl-carrier protein]. (3R)-3-Hydroxytetradecanoyl-[acyl-carrier protein] + NADP+ <=> 3-Oxotetradecanoyl-[acp] + NADPH + H+ (R04566, EC 1.1.1.100). Catalysed by 3-oxoacyl-[acyl-carrier protein] reductase: fabG.
(23) (3R)-3-Hydroxytetradecanoyl-[acyl-carrier protein] <=> trans-Tetradec-2-enoyl-[acp]. (3R)-3-Hydroxytetradecanoyl-[acyl-carrier protein] <=> trans-Tetradec-2-enoyl-[acp] + H2O (R04568, EC 4.2.1.59). Catalysed by 3-hydroxyacyl-[acyl-carrier-protein] dehydratase: fabZ.
(24) trans-Tetradec-2-enoyl-[acp] <=> Tetradecanoyl-[acp]. Tetradecanoyl-[acp] + NAD+ <=> trans-Tetradec-2-enoyl-[acp] + NADH + H+ (R04966, EC 1.3.1.9). Catalysed by enoyl-[acyl-carrier protein] reductase I: fabI. Alternatively: Tetradecanoyl-[acp] + NADP+ <=> trans-Tetradec-2-enoyl-[acp] + NADPH + H+ (R04967, EC 1.3.1.10, 1.3.1.104). Catalysed by enoyl-[acyl-carrier protein] reductase I: fabI; enoyl-[acyl-carrier protein] reductase III: fabL.
(25) Tetradecanoyl-[acp] + Malonyl-[acyl-carrier protein] <=> 3-Oxohexadecanoyl-[acp]. Tetradecanoyl-[acp] + Malonyl-[acyl-carrier protein] <=> 3-Oxohexadecanoyl-[acp] + CO2 + Acyl-carrier protein (R04968, EC 2.3.1.179). Catalysed by 3-oxoacyl-[acyl-carrier-protein] synthase II: fabF.
(26) 3-Oxohexadecanoyl-[acp] <=> (3R)-3-Hydroxypalmitoyl-[acyl-carrier protein]. (3R)-3-Hydroxypalmitoyl-[acyl-carrier protein] + NADP+ <=> 3-Oxohexadecanoyl-[acp] + NADPH + H+ (R04543, EC 1.1.1.100). Catalysed by 3-oxoacyl-[acyl-carrier protein] reductase: fabG.
(27) (3R)-3-Hydroxypalmitoyl-[acyl-carrier protein] <=> trans-Hexadec-2-enoyl-[acp]. (3R)-3-Hydroxypalmitoyl-[acyl-carrier protein] <=> trans-Hexadec-2-enoyl-[acp] + H2O (R04544, EC 4.2.1.59). Catalysed by 3-hydroxyacyl-[acyl-carrier-protein] dehydratase: fabZ.
(28) trans-Hexadec-2-enoyl-[acp] <=> Hexadecanoyl-[acp]. Hexadecanoyl-[acp] + NAD+ <=> trans-Hexadec-2-enoyl-[acp] + NADH + H+ (R04969, EC 1.3.1.9). Catalysed by enoyl-[acyl-carrier protein] reductase I: fabI. Alternatively: Hexadecanoyl-[acp] + NADP+ <=> trans-Hexadec-2-enoyl-[acp] + NADPH + H+ (R04970, EC 1.3.1.10, 1.3.1.104). Catalysed by enoyl-[acyl-carrier protein] reductase I: fabI; enoyl-[acyl-carrier protein] reductase III: fabL.

Reaction sequence 2
(1) Acetyl-CoA + Oxaloacetate <=> Citrate. Citrate + CoA <=> Acetyl-CoA + H2O + Oxaloacetate (R00351, EC 2.3.3.5). Catalysed by 2-methylcitrate synthase: citZ (K3G25_04295).
(2) Citrate <=> Isocitrate. Citrate <=> cis-Aconitate + H2O (R01325, EC 4.2.1.3). Catalysed by aconitate hydratase A / 2-methylisocitrate dehydratase: acnA (K3G25_17380). Then: Isocitrate <=> cis-Aconitate + H2O (R01900, EC 4.2.1.3). Catalysed by aconitate hydratase A / 2-methylisocitrate dehydratase: acnA. Alternatively: Citrate <=> Isocitrate (R01324, EC 4.2.1.3). Catalysed by aconitate hydratase A / 2-methylisocitrate dehydratase: acnA.
(3) Isocitrate <=> 2-Oxoglutarate. Isocitrate + NADP+ <=> Oxalosuccinate + NADPH + H+ (R01899, EC 1.1.1.42). Catalysed by isocitrate dehydrogenase: icd (K3G25_04300). Then: Oxalosuccinate <=> 2-Oxoglutarate + CO2 (R00268, EC 1.1.1.42). Catalysed by isocitrate dehydrogenase: icd. Alternatively: Isocitrate + NADP+ <=> 2-Oxoglutarate + CO2 + NADPH + H+ (R00267, EC 1.1.1.42). Catalysed by isocitrate dehydrogenase: icd.
(4) 2-Oxoglutarate + Enzyme N6-(lipoyl)lysine => [Dihydrolipoyllysine-residue succinyltransferase] S-succinyldihydrolipoyllysine. 2-Oxoglutarate + Thiamin diphosphate <=> 3-Carboxy-1-hydroxypropyl-ThPP + CO2 (R00621, EC 1.2.4.2). Catalysed by 2-oxoglutarate dehydrogenase E1 component: sucA (K3G25_08765). Then: 3-Carboxy-1-hydroxypropyl-ThPP + Enzyme N6-(lipoyl)lysine <=> [Dihydrolipoyllysine-residue succinyltransferase] S-succinyldihydrolipoyllysine + Thiamin diphosphate (R03316, EC 1.2.4.2). Catalysed by 2-oxoglutarate dehydrogenase E1 component: sucA. Alternatively: 2-Oxoglutarate + Enzyme N6-(lipoyl)lysine <=> [Dihydrolipoyllysine-residue succinyltransferase] S-succinyldihydrolipoyllysine + CO2 (R01700, EC 1.2.4.2). Catalysed by 2-oxoglutarate dehydrogenase E1 component: sucA.
(5) [Dihydrolipoyllysine-residue succinyltransferase] S-succinyldihydrolipoyllysine => Succinyl-CoA + Enzyme N6-(dihydrolipoyl)lysine. Succinyl-CoA + Enzyme N6-(dihydrolipoyl)lysine <=> CoA + [Dihydrolipoyllysine-residue succinyltransferase] S-succinyldihydrolipoyllysine (R02570, EC 2.3.1.61). Catalysed by 2-oxoglutarate dehydrogenase E2 component (dihydrolipoamide succinyltransferase): odhB (K3G25_08770).
(6) Enzyme N6-(dihydrolipoyl)lysine <=> Enzyme N6-(lipoyl)lysine. Enzyme N6-(dihydrolipoyl)lysine + NAD+ <=> Enzyme N6-(lipoyl)lysine + NADH + H+ (R07618, EC 1.8.1.4). Catalysed by dihydrolipoyl dehydrogenase: lpdA (K3G25_03030), lpdA (K3G25_06295), lpdA (K3G25_18620).
(7) Succinyl-CoA <=> Succinate. ATP + Succinate + CoA <=> ADP + Orthophosphate + Succinyl-CoA (R00405, EC 6.2.1.5). Catalysed by succinyl-CoA synthetase alpha subunit: sucD (K3G25_09775); succinyl-CoA synthetase beta subunit: sucC (K3G25_09780).
(8) Succinate <=> Fumarate. Quinone + Succinate <=> Hydroquinone + Fumarate (R02164, EC 1.3.5.1). Catalysed by succinate dehydrogenase flavoprotein subunit: sdhA (K3G25_04630); succinate dehydrogenase iron-sulfur subunit: sdhB (K3G25_04635); succinate dehydrogenase cytochrome b subunit: sdhC (K3G25_04625).
(9) Fumarate <=> (S)-Malate. (S)-Malate <=> Fumarate + H2O (R01082, EC 4.2.1.2). Catalysed by fumarate hydratase, class II: fumC (K3G25_13635).
(10) (S)-Malate <=> Oxaloacetate. (S)-Malate + NAD+ <=> Oxaloacetate + NADH + H+ (R00342, EC 1.1.1.37). Catalysed by malate dehydrogenase: mdh (K3G25_04305).

Reaction sequence 3
(1) 5-Phospho-alpha-D-ribose 1-diphosphate + L-Glutamine <=> 5-Phosphoribosylamine. 5-Phosphoribosylamine + Diphosphate + L-Glutamate <=> L-Glutamine + 5-Phospho-alpha-D-ribose 1-diphosphate + H2O (R01072, EC 2.4.2.14). Catalysed by amidophosphoribosyltransferase: purF (K3G25_15885).
(2) 5-Phosphoribosylamine <=> 5'-Phosphoribosylglycinamide. ATP + 5-Phosphoribosylamine + Glycine <=> ADP + Orthophosphate + 5'-Phosphoribosylglycinamide (R04144, EC 6.3.4.13). Catalysed by phosphoribosylamine---glycine ligase: purD (K3G25_15905).
(3) 5'-Phosphoribosylglycinamide <=> 5'-Phosphoribosyl-N-formylglycinamide. 10-Formyltetrahydrofolate + 5'-Phosphoribosylglycinamide <=> Tetrahydrofolate + 5'-Phosphoribosyl-N-formylglycinamide (R04325, EC 2.1.2.2). Catalysed by phosphoribosylglycinamide formyltransferase 1: purN (K3G25_15895).
(4) 5'-Phosphoribosyl-N-formylglycinamide <=> 2-(Formamido)-N1-(5'-phosphoribosyl)acetamidine. ATP + 5'-Phosphoribosyl-N-formylglycinamide + L-Glutamine + H2O <=> ADP + Orthophosphate + 2-(Formamido)-N1-(5'-phosphoribosyl)acetamidine + L-Glutamate (R04463, EC 6.3.5.3). Catalysed by phosphoribosylformylglycinamidine synthase subunit PurS: purS (K3G25_15870); phosphoribosylformylglycinamidine synthase subunit PurQ / glutaminase: purQ (K3G25_15875); phosphoribosylformylglycinamidine synthase subunit PurL: purL (K3G25_15880).
(5) 2-(Formamido)-N1-(5'-phosphoribosyl)acetamidine <=> Aminoimidazole ribotide. ATP + 2-(Formamido)-N1-(5'-phosphoribosyl)acetamidine <=> ADP + Orthophosphate + Aminoimidazole ribotide (R04208, EC 6.3.3.1). Catalysed by phosphoribosylformylglycinamidine cyclo-ligase: purM (K3G25_15890).
(6) Aminoimidazole ribotide <=> 5-Carboxyamino-1-(5-phospho-D-ribosyl)imidazole. ATP + Aminoimidazole ribotide + HCO3- <=> ADP + Orthophosphate + 5-Carboxyamino-1-(5-phospho-D-ribosyl)imidazole (R07404, EC 6.3.4.18). Catalysed by 5-(carboxyamino)imidazole ribonucleotide synthase: purK (K3G25_15855).
(7) 5-Carboxyamino-1-(5-phospho-D-ribosyl)imidazole <=> 1-(5-Phospho-D-ribosyl)-5-amino-4-imidazolecarboxylate (R07405, EC 5.4.99.18). Catalysed by 5-(carboxyamino)imidazole ribonucleotide mutase: purE (K3G25_15850).
(8) 1-(5-Phospho-D-ribosyl)-5-amino-4-imidazolecarboxylate <=> 1-(5'-Phosphoribosyl)-5-amino-4-(N-succinocarboxamide)-imidazole. ATP + 1-(5-Phospho-D-ribosyl)-5-amino-4-imidazolecarboxylate + L-Aspartate <=> ADP + Orthophosphate + 1-(5'-Phosphoribosyl)-5-amino-4-(N-succinocarboxamide)-imidazole (R04591, EC 6.3.2.6). Catalysed by phosphoribosylaminoimidazole-succinocarboxamide synthase: K3G25_15865.
(9) 1-(5'-Phosphoribosyl)-5-amino-4-(N-succinocarboxamide)-imidazole <=> 1-(5'-Phosphoribosyl)-5-amino-4-imidazolecarboxamide. 1-(5'-Phosphoribosyl)-5-amino-4-(N-succinocarboxamide)-imidazole <=> Fumarate + 1-(5'-Phosphoribosyl)-5-amino-4-imidazolecarboxamide (R04559, EC 4.3.2.2). Catalysed by adenylosuccinate lyase: purB (K3G25_15860).
(10) 1-(5'-Phosphoribosyl)-5-amino-4-imidazolecarboxamide <=> 1-(5'-Phosphoribosyl)-5-formamido-4-imidazolecarboxamide. 10-Formyltetrahydrofolate + 1-(5'-Phosphoribosyl)-5-amino-4-imidazolecarboxamide <=> Tetrahydrofolate + 1-(5'-Phosphoribosyl)-5-formamido-4-imidazolecarboxamide (R04560, EC 2.1.2.3). Catalysed by phosphoribosylaminoimidazolecarboxamide formyltransferase / IMP cyclohydrolase: purH (K3G25_15900).
(11) 1-(5'-Phosphoribosyl)-5-formamido-4-imidazolecarboxamide <=> IMP. IMP + H2O <=> 1-(5'-Phosphoribosyl)-5-formamido-4-imidazolecarboxamide (R01127, EC 3.5.4.10). Catalysed by phosphoribosylaminoimidazolecarboxamide formyltransferase / IMP cyclohydrolase: purH.

Reaction sequence 4
(1) 5-Phospho-alpha-D-ribose 1-diphosphate <=> 1-(5-Phospho-D-ribosyl)-ATP. 1-(5-Phospho-D-ribosyl)-ATP + Diphosphate <=> ATP + 5-Phospho-alpha-D-ribose 1-diphosphate (R01071, EC 2.4.2.17). Catalysed by ATP phosphoribosyltransferase: hisG (K3G25_16445).
(2) 1-(5-Phospho-D-ribosyl)-ATP <=> Phosphoribosyl-AMP. 1-(5-Phospho-D-ribosyl)-ATP + H2O <=> Phosphoribosyl-AMP + Diphosphate (R04035, EC 3.6.1.31). Catalysed by phosphoribosyl-AMP cyclohydrolase / phosphoribosyl-ATP pyrophosphohydrolase: hisIE (K3G25_16475).
(3) Phosphoribosyl-AMP <=> 5-(5-Phospho-D-ribosylaminoformimino)-1-(5-phosphoribosyl)-imidazole-4-carboxamide. Phosphoribosyl-AMP + H2O <=> 5-(5-Phospho-D-ribosylaminoformimino)-1-(5-phosphoribosyl)-imidazole-4-carboxamide (R04037, EC 3.5.4.19). Catalysed by phosphoribosyl-AMP cyclohydrolase / phosphoribosyl-ATP pyrophosphohydrolase: hisIE.
(4) 5-(5-Phospho-D-ribosylaminoformimino)-1-(5-phosphoribosyl)-imidazole-4-carboxamide <=> N-(5'-Phospho-D-1'-ribulosylformimino)-5-amino-1-(5''-phospho-D-ribosyl)-4-imidazolecarboxamide (R04640, EC 5.3.1.16). Catalysed by phosphoribosylformimino-5-aminoimidazole carboxamide ribotide isomerase: hisA (K3G25_16465).
(5) N-(5'-Phospho-D-1'-ribulosylformimino)-5-amino-1-(5''-phospho-D-ribosyl)-4-imidazolecarboxamide <=> D-erythro-1-(Imidazol-4-yl)glycerol 3-phosphate. N-(5'-Phospho-D-1'-ribulosylformimino)-5-amino-1-(5''-phospho-D-ribosyl)-4-imidazolecarboxamide + L-Glutamine <=> D-erythro-1-(Imidazol-4-yl)glycerol 3-phosphate + 1-(5'-Phosphoribosyl)-5-amino-4-imidazolecarboxamide + L-Glutamate (R04558, EC 4.3.2.10). Catalysed by imidazole glycerol-phosphate synthase subunit HisF: hisF (K3G25_16470); imidazole glycerol-phosphate synthase subunit HisH: hisH (K3G25_16460).
(6) D-erythro-1-(Imidazol-4-yl)glycerol 3-phosphate <=> 3-(Imidazol-4-yl)-2-oxopropyl phosphate. D-erythro-1-(Imidazol-4-yl)glycerol 3-phosphate <=> 3-(Imidazol-4-yl)-2-oxopropyl phosphate + H2O (R03457, EC 4.2.1.19). Catalysed by imidazoleglycerol-phosphate dehydratase: hisB (K3G25_16455).
(7) 3-(Imidazol-4-yl)-2-oxopropyl phosphate <=> L-Histidinol phosphate. L-Histidinol phosphate + 2-Oxoglutarate <=> 3-(Imidazol-4-yl)-2-oxopropyl phosphate + L-Glutamate (R03243, EC 2.6.1.9). Catalysed by histidinol-phosphate aminotransferase: hisC (K3G25_07085).
(8) L-Histidinol phosphate <=> L-Histidinol. L-Histidinol phosphate + H2O <=> L-Histidinol + Orthophosphate (R03013, EC 3.1.3.15). Catalysed by histidinol-phosphatase (PHP family): hisJ (K3G25_04090).
(9) L-Histidinol <=> L-Histidinal. L-Histidinol + NAD+ <=> L-Histidinal + NADH + H+ (R03012, EC 1.1.1.23). Catalysed by histidinol dehydrogenase: hisD (K3G25_16450).
(10) L-Histidinal <=> L-Histidine. L-Histidinal + H2O + NAD+ <=> L-Histidine + NADH + H+ (R01163, EC 1.1.1.23). Catalysed by histidinol dehydrogenase: hisD.

Reaction sequence 5 (genes listed for only part of it)
(1) Pyruvate <=> (S)-2-Acetolactate. (S)-2-Acetolactate + CO2 <=> 2 Pyruvate (R00226, EC 2.2.1.6). Catalysed by acetolactate synthase I/II/III large subunit: ilvB (K3G25_04725), alsS (K3G25_12240); acetolactate synthase I/III small subunit: ilvN (K3G25_04730).
(2) (S)-2-Acetolactate <=> 3-Hydroxy-3-methyl-2-oxobutanoic acid (R05071, EC 1.1.1.86). Catalysed by ketol-acid reductoisomerase: ilvC (K3G25_04735).
(3) 3-Hydroxy-3-methyl-2-oxobutanoic acid => (R)-2,3-Dihydroxy-3-methylbutanoate. (R)-2,3-Dihydroxy-3-methylbutanoate + NADP+ <=> 3-Hydroxy-3-methyl-2-oxobutanoic acid + NADPH + H+ (R04440, EC 1.1.1.86). Catalysed by ketol-acid reductoisomerase: ilvC.
* Alternative to steps 2-3: (S)-2-Acetolactate => (R)-2,3-Dihydroxy-3-methylbutanoate. (R)-2,3-Dihydroxy-3-methylbutanoate + NADP+ <=> (S)-2-Acetolactate + NADPH + H+ (R04439, EC 1.1.1.86). Catalysed by ketol-acid reductoisomerase: ilvC.
(4) (R)-2,3-Dihydroxy-3-methylbutanoate <=> 3-Methyl-2-oxobutanoic acid. (R)-2,3-Dihydroxy-3-methylbutanoate <=> 3-Methyl-2-oxobutanoic acid + H2O (R04441, EC 4.2.1.9). Catalysed by dihydroxy-acid dehydratase: ilvD (K3G25_08410).
(5) 3-Methyl-2-oxobutanoic acid <=> L-Valine. Reaction R01214.
(6) New starting compound: 2-Oxobutanoate <=> (S)-2-Aceto-2-hydroxybutanoate. Pyruvate + 2-Oxobutanoate <=> (S)-2-Aceto-2-hydroxybutanoate + CO2 (R08648, EC 2.2.1.6). Catalysed by acetolactate synthase I/II/III large subunit: ilvB, alsS; acetolactate synthase I/III small subunit: ilvN.
(7) (S)-2-Aceto-2-hydroxybutanoate <=> (R)-3-Hydroxy-3-methyl-2-oxopentanoate (R05069, EC 1.1.1.86). Catalysed by ketol-acid reductoisomerase: ilvC.
(8) (R)-3-Hydroxy-3-methyl-2-oxopentanoate => (R)-2,3-Dihydroxy-3-methylpentanoate. (R)-2,3-Dihydroxy-3-methylpentanoate + NADP+ <=> (R)-3-Hydroxy-3-methyl-2-oxopentanoate + NADPH + H+ (R05068, EC 1.1.1.86). Catalysed by ketol-acid reductoisomerase: ilvC.
(9) (R)-2,3-Dihydroxy-3-methylpentanoate <=> (S)-3-Methyl-2-oxopentanoic acid. (R)-2,3-Dihydroxy-3-methylpentanoate <=> (S)-3-Methyl-2-oxopentanoic acid + H2O (R05070, EC 4.2.1.9). Catalysed by dihydroxy-acid dehydratase: ilvD.
(10) (S)-3-Methyl-2-oxopentanoic acid <=> L-Isoleucine. Reaction R02199.

Reaction sequence 6 (genes listed for only part of it)
(1) L-Methionine <=> S-Adenosyl-L-methionine. Orthophosphate + Diphosphate + S-Adenosyl-L-methionine <=> ATP + L-Methionine + H2O (R00177, EC 2.5.1.6). Catalysed by S-adenosylmethionine synthetase: metK (K3G25_03620).
(2) S-Adenosyl-L-methionine <=> S-Adenosylmethioninamine. S-Adenosyl-L-methionine + H+ <=> S-Adenosylmethioninamine + CO2 (R00178, EC 4.1.1.50). Catalysed by S-adenosylmethionine decarboxylase: speD (K3G25_04360).
(3) S-Adenosylmethioninamine <=> 5'-Methylthioadenosine. S-Adenosylmethioninamine + Putrescine <=> 5'-Methylthioadenosine + Spermidine (R01920, EC 2.5.1.16). Catalysed by spermidine synthase: speE (K3G25_12945).
(4) 5'-Methylthioadenosine <=> 5-Methylthio-D-ribose. 5'-Methylthioadenosine + H2O <=> Adenine + 5-Methylthio-D-ribose (R01401, EC 3.2.2.9). Catalysed by adenosylhomocysteine nucleosidase: mtnN (K3G25_05235).
(5) 5-Methylthio-D-ribose <=> S-Methyl-5-thio-D-ribose 1-phosphate. ATP + 5-Methylthio-D-ribose <=> ADP + S-Methyl-5-thio-D-ribose 1-phosphate (R04143, EC 2.7.1.100). Catalysed by 5-methylthioribose kinase: mtnK (K3G25_02475).
* Alternative to steps 4-5: 5'-Methylthioadenosine <=> S-Methyl-5-thio-D-ribose 1-phosphate. 5'-Methylthioadenosine + Orthophosphate <=> Adenine + S-Methyl-5-thio-D-ribose 1-phosphate (R01402, EC 2.4.2.28). Catalysed by purine-nucleoside/S-methyl-5'-thioadenosine phosphorylase / adenosine deaminase: pgeF (K3G25_10145).
(6) S-Methyl-5-thio-D-ribose 1-phosphate <=> S-Methyl-5-thio-D-ribulose 1-phosphate (R04420, EC 5.3.1.23). Catalysed by methylthioribose-1-phosphate isomerase: mtnA (K3G25_02470).
(7) S-Methyl-5-thio-D-ribulose 1-phosphate <=> 2,3-Diketo-5-methylthiopentyl-1-phosphate. Reaction R07392.
(8) 2,3-Diketo-5-methylthiopentyl-1-phosphate <=> 2-Hydroxy-3-keto-5-methylthiopentenyl-1-phosphate (R07393, EC 5.3.2.5). Catalysed by 2,3-diketo-5-methylthiopentyl-1-phosphate enolase: mtnW (K3G25_02490).
(9) 2-Hydroxy-3-keto-5-methylthiopentenyl-1-phosphate <=> 1,2-Dihydroxy-5-(methylthio)pent-1-en-3-one. 2-Hydroxy-3-keto-5-methylthiopentenyl-1-phosphate + H2O <=> 1,2-Dihydroxy-5-(methylthio)pent-1-en-3-one + Orthophosphate (R07394, EC 3.1.3.87). Catalysed by 2-hydroxy-3-keto-5-methylthiopentenyl-1-phosphate phosphatase: mtnX (K3G25_02495).
(10) 1,2-Dihydroxy-5-(methylthio)pent-1-en-3-one <=> 4-Methylthio-2-oxobutanoic acid. Reaction R07364.
(11) 4-Methylthio-2-oxobutanoic acid => L-Methionine. Reaction R07396 or R12507.

Reaction sequence 7
(1) Sulfur-carrier protein <=> Adenylyl-[sulfur-carrier protein]. Sulfur-carrier protein + ATP <=> Adenylyl-[sulfur-carrier protein] + Diphosphate (R07459, EC 2.7.7.73). Catalysed by sulfur carrier protein ThiS adenylyltransferase: thiF (K3G25_01445).
(2) Adenylyl-[sulfur-carrier protein] <=> Thiocarboxy-[sulfur-carrier protein]. [Enzyme]-S-sulfanylcysteine + Adenylyl-[sulfur-carrier protein] + Reduced acceptor <=> AMP + Thiocarboxy-[sulfur-carrier protein] + [Enzyme]-cysteine + Acceptor (R07461, EC 2.8.1.4). Catalysed by tRNA uracil 4-sulfurtransferase: thiI (K3G25_04110).
(3) New starting compound: Glycine <=> Iminoglycine. Glycine + Oxygen <=> Iminoglycine + Hydrogen peroxide (R07463, EC 1.4.3.19). Catalysed by glycine oxidase: thiO (K3G25_01430).
(4) 1-Deoxy-D-xylulose 5-phosphate + Iminoglycine + Thiocarboxy-[sulfur-carrier protein] <=> 2-[(2R,5Z)-2-Carboxy-4-methylthiazol-5(2H)-ylidene]ethyl phosphate. 1-Deoxy-D-xylulose 5-phosphate + Iminoglycine + Thiocarboxy-[sulfur-carrier protein] <=> 2-[(2R,5Z)-2-Carboxy-4-methylthiazol-5(2H)-ylidene]ethyl phosphate + Sulfur-carrier protein + 2 H2O (R10247, EC 2.8.1.10). Catalysed by thiazole synthase: thiG (K3G25_01440).
(5) 2-[(2R,5Z)-2-Carboxy-4-methylthiazol-5(2H)-ylidene]ethyl phosphate <=> 2-(2-Carboxy-4-methylthiazol-5-yl)ethyl phosphate (R09977, EC 5.3.99.10). Catalysed by thiazole tautomerase (transcriptional regulator TenI): tenI (K3G25_01425).
(6) New starting compound: Aminoimidazole ribotide <=> 4-Amino-2-methyl-5-(phosphooxymethyl)pyrimidine. Aminoimidazole ribotide + S-Adenosyl-L-methionine <=> 4-Amino-2-methyl-5-(phosphooxymethyl)pyrimidine + 5'-Deoxyadenosine + L-Methionine + Formate + CO (R03472, EC 4.1.99.17). Catalysed by phosphomethylpyrimidine synthase: thiC (K3G25_00060).
(7) 4-Amino-2-methyl-5-(phosphooxymethyl)pyrimidine <=> 4-Amino-5-hydroxymethyl-2-methylpyrimidine diphosphate. ATP + 4-Amino-2-methyl-5-(phosphooxymethyl)pyrimidine <=> ADP + 4-Amino-5-hydroxymethyl-2-methylpyrimidine diphosphate (R04509, EC 2.7.4.7). Catalysed by hydroxymethylpyrimidine/phosphomethylpyrimidine kinase: thiD (K3G25_01450), thiD (K3G25_17855).
(8) 4-Amino-5-hydroxymethyl-2-methylpyrimidine diphosphate + 2-(2-Carboxy-4-methylthiazol-5-yl)ethyl phosphate <=> Thiamin monophosphate. 4-Amino-5-hydroxymethyl-2-methylpyrimidine diphosphate + 2-(2-Carboxy-4-methylthiazol-5-yl)ethyl phosphate <=> Thiamin monophosphate + Diphosphate + CO2 (R10712, EC 2.5.1.3). Catalysed by thiamine-phosphate pyrophosphorylase: thiE (K3G25_11715).
(9) Thiamin monophosphate <=> Thiamin diphosphate. ATP + Thiamin monophosphate <=> ADP + Thiamin diphosphate (R00617, EC 2.7.4.16). Catalysed by thiamine-monophosphate kinase: K3G25_15570.

Reaction sequence 8
(1) ADP <=> dADP. dADP + Thioredoxin disulfide + H2O <=> Thioredoxin + ADP (R02017, EC 1.17.4.1). Catalysed by ribonucleoside-diphosphate reductase alpha chain: nrdE (K3G25_08135), nrdE (K3G25_09080); ribonucleoside-diphosphate reductase beta chain: nrdF (K3G25_09075).
(2) dADP <=> dATP. ATP + dADP <=> ADP + dATP (R01137, EC 2.7.4.6). Catalysed by nucleoside-diphosphate kinase: ndk (K3G25_07030).
(3) New starting compound: GDP <=> dGDP. dGDP + Thioredoxin disulfide + H2O <=> GDP + Thioredoxin (R02019, EC 1.17.4.1). Catalysed by ribonucleoside-diphosphate reductase alpha chain: nrdE; ribonucleoside-diphosphate reductase beta chain: nrdF.
(4) dGDP <=> dGTP. ATP + dGDP <=> ADP + dGTP (R01857, EC 2.7.4.6). Catalysed by nucleoside-diphosphate kinase: ndk.
(5) New starting compound: CDP <=> dCDP. dCDP + Thioredoxin disulfide + H2O <=> Thioredoxin + CDP (R02024, EC 1.17.4.1). Catalysed by ribonucleoside-diphosphate reductase alpha chain: nrdE; ribonucleoside-diphosphate reductase beta chain: nrdF.
(6) dCDP <=> dCTP. ATP + dCDP <=> ADP + dCTP (R02326, EC 2.7.4.6). Catalysed by nucleoside-diphosphate kinase: ndk.
(7) New starting compound: UDP <=> dUDP. dUDP + Thioredoxin disulfide + H2O <=> Thioredoxin + UDP (R02018, EC 1.17.4.1). Catalysed by ribonucleoside-diphosphate reductase alpha chain: nrdE; ribonucleoside-diphosphate reductase beta chain: nrdF.
(8) dUDP <=> dUTP. ATP + dUDP <=> ADP + dUTP (R02331, EC 2.7.4.6). Catalysed by nucleoside-diphosphate kinase: ndk.

Reaction sequence 9 (genes listed for only part of it)
(1) alpha-D-Glucose <=> alpha-D-Glucose 6-phosphate. ATP + alpha-D-Glucose <=> ADP + alpha-D-Glucose 6-phosphate (R01786, EC 2.7.1.2). Catalysed by glucokinase: glcK (K3G25_05875).
(2) alpha-D-Glucose 6-phosphate <=> D-Fructose 6-phosphate. Reaction R13199.
(3) D-Fructose 6-phosphate <=> D-Fructose 1,6-bisphosphate. ATP + D-Fructose 6-phosphate <=> ADP + D-Fructose 1,6-bisphosphate (R00756, EC 2.7.1.11). Catalysed by 6-phosphofructokinase 1: pfkA (K3G25_04245).
(4) D-Fructose 1,6-bisphosphate <=> Glycerone phosphate + D-Glyceraldehyde 3-phosphate. Reaction R01068.
(5) Glycerone phosphate <=> D-Glyceraldehyde 3-phosphate. D-Glyceraldehyde 3-phosphate <=> Glycerone phosphate (R01015, EC 5.3.1.1). Catalysed by triosephosphate isomerase (TIM): tpiA (K3G25_16905).

This pathway is Metabolic pathways - Bacillus sp. FCW2.
KEGG pathway bafc01100
Class: Pathway map
